Transport [c, mm] in Saccharomyces cerevisiae S288C
Subsystem of The Consensus Genome-Scale Metabolic Model of Yeast (hongzhonglu/digital_cell_course), a genome-scale metabolic model of Saccharomyces cerevisiae S288C. It holds 14 reactions.

1. H2O transport, cytoplasm-mitochondrial membrane (r_3668)
   H2O [cytoplasm] <=> H2O [mitochondrial membrane]

2. carbon dioxide transport, cytoplasm-mitochondrial membrane (r_3669)
   CO2 [cytoplasm] <=> CO2 [mitochondrial membrane]

3. palmitoleoyl-CoA transport, cytoplasm-mitochondrial membrane (r_3670)
   palmitoleoyl-CoA(4-) [cytoplasm] <=> palmitoleoyl-CoA(4-) [mitochondrial membrane]

4. oleoyl-CoA transport, cytoplasm-mitochondrial membrane (r_3671)
   oleoyl-CoA [cytoplasm] <=> oleoyl-CoA [mitochondrial membrane]

5. diglyceride (1-16:0, 2-16:1) transport, mitochondrial membrane-cytoplasm (r_3672)
   diglyceride (1-16:0, 2-16:1) [mitochondrial membrane] <=> diglyceride (1-16:0, 2-16:1) [cytoplasm]

6. diglyceride (1-16:1, 2-16:1) transport, mitochondrial membrane-cytoplasm (r_3673)
   diglyceride (1-16:1, 2-16:1) [mitochondrial membrane] <=> diglyceride (1-16:1, 2-16:1) [cytoplasm]

7. diglyceride (1-18:0, 2-16:1) transport, mitochondrial membrane-cytoplasm (r_3674)
   diglyceride (1-18:0, 2-16:1) [mitochondrial membrane] <=> diglyceride (1-18:0, 2-16:1) [cytoplasm]

8. diglyceride (1-18:1, 2-16:1) transport, mitochondrial membrane-cytoplasm (r_3675)
   diglyceride (1-18:1, 2-16:1) [mitochondrial membrane] <=> diglyceride (1-18:1, 2-16:1) [cytoplasm]

9. diglyceride (1-16:0, 2-18:1) transport, mitochondrial membrane-cytoplasm (r_3676)
   diglyceride (1-16:0, 2-18:1) [mitochondrial membrane] <=> diglyceride (1-16:0, 2-18:1) [cytoplasm]

10. diglyceride (1-16:1, 2-18:1) transport, mitochondrial membrane-cytoplasm (r_3677)
   diglyceride (1-16:1, 2-18:1) [mitochondrial membrane] <=> diglyceride (1-16:1, 2-18:1) [cytoplasm]

11. palmitate transport, mitochondrial membrane-cytoplasm (r_3678)
   palmitate [mitochondrial membrane] <=> palmitate [cytoplasm]

12. stearate transport, mitochondrial membrane-cytoplasm (r_3679)
   stearate [mitochondrial membrane] <=> stearate [cytoplasm]

13. phosphatidylglycerol transport (r_4060)
   phosphatidylglycerol backbone [mitochondrial membrane] => phosphatidylglycerol backbone [cytoplasm]
   Note: pseudo-reaction part of the SLIMEr formalism (PR #112); units in mg/gDWh

14. cardiolipin transport (r_4061)
   cardiolipin backbone [mitochondrial membrane] => cardiolipin backbone [cytoplasm]
   Note: pseudo-reaction part of the SLIMEr formalism (PR #112); units in mg/gDWh